One subsystem of BiGGr 316407_41, a genome-scale metabolic model of Escherichia coli str. K-12 substr. W3110 (genome 316407.41): 8 reactions and 9 genes.
The model file names no subsystems; reactions are grouped by the subsystem or pathway that their identifiers have in BiGG, VMH, KEGG or MetaCyc, so a group may be only a fragment of its pathway.

1. histidinol dehydrogenase, EC 1.1.1.23
   water + L-histidinol(1+) + 2 NAD(1-) -> 3 hydron + L-histidine zwitterion + 2 NADH(2-)  (cytosol)
   Genes: IHCJIIMH_01943

2. phosphoribosylpyrophosphate synthetase, EC 2.7.6.1
   ATP(4-) + D-ribofuranose 5-phosphate(2-) <-> adenosine 5'-monophosphate(2-) + hydron + 5-O-phosphonato-alpha-D-ribofuranosyl diphosphate(5-)  (cytosol)
   Genes: IHCJIIMH_01148

3. ATP phosphoribosyltransferase, EC 2.4.2.17
   ATP(4-) + 5-O-phosphonato-alpha-D-ribofuranosyl diphosphate(5-) -> diphosphate(3-) + 1-(5-phospho-beta-D-ribosyl)-ATP(6-)  (cytosol)
   Genes: IHCJIIMH_01942

4. phosphoribosyl-ATP pyrophosphatase, EC 3.6.1.31
   water + 1-(5-phospho-beta-D-ribosyl)-ATP(6-) -> hydron + diphosphate(3-) + 1-(5-phosphonato-beta-D-ribosyl)-5'-AMP(4-)  (cytosol)
   Genes: IHCJIIMH_01949

5. 1-(5-phosphoribosyl)-5-[(5-phosphoribosylamino)methylideneamino)imidazole-4-carboxamide isomerase, EC 5.3.1.16
   1-(5-phospho-beta-D-ribosyl)-5-[(5-phospho-beta-D-ribosylamino)methylideneamino]imidazole-4-carboxamide(4-) <-> 5-[(5-phospho-1-deoxy-D-ribulos-1-ylimino)methylamino]-1-(5-phospho-beta-D-ribosyl)imidazole-4-carboxamide(4-)  (cytosol)
   Genes: IHCJIIMH_01947

6. Imidazole-glycerol-3-phosphate synthase, EC 2.4.2.-, 4.1.3.-, 4.3.2.
   L-glutamine + 5-[(5-phospho-1-deoxy-D-ribulos-1-ylimino)methylamino]-1-(5-phospho-beta-D-ribosyl)imidazole-4-carboxamide(4-) -> 5-amino-1-(5-phospho-D-ribosyl)imidazole-4-carboxamide(2-) + D-erythro-1-(imidazol-4-yl)glycerol 3-phosphate(2-) + L-glutamate(1-) + hydron  (cytosol)
   Genes: IHCJIIMH_01946 and IHCJIIMH_01948

7. imidazoleglycerol-phosphate dehydratase, EC 4.2.1.19
   D-erythro-1-(imidazol-4-yl)glycerol 3-phosphate(2-) -> water + 3-(imidazol-4-yl)-2-oxopropyl phosphate(2-)  (cytosol)
   Genes: IHCJIIMH_01945

8. histidinol-phosphate transaminase, EC 2.6.1.9
   L-glutamate(1-) + 3-(imidazol-4-yl)-2-oxopropyl phosphate(2-) -> 2-oxoglutarate(2-) + L-histidinol phosphate(1-)  (cytosol)
   Genes: IHCJIIMH_01944

Genes: IHCJIIMH_01942, IHCJIIMH_01943, IHCJIIMH_01945, IHCJIIMH_01148, IHCJIIMH_01949, IHCJIIMH_01947, IHCJIIMH_01944, IHCJIIMH_01946, IHCJIIMH_01948

Subsystem: Histidine metabolism